One subsystem of kbase_model (pg42876/Project_DraftModels), a genome-scale metabolic model of an organism or community that the file does not name: 4 reactions and 1 gene.
The model file names no subsystems; reactions are grouped by the subsystem or pathway that their identifiers have in BiGG, VMH, KEGG or MetaCyc, so a group may be only a fragment of its pathway.

reaction | equation | compartment | EC | gene rule | PMID
D-arabino-hex-3-ulose-6-phosphate isomerase | D-arabino-6-Phospho-hex-3-ulose <=> D-fructose-6-phosphate | cytosol | 5.3.1.27 | A994_RS02325 | -
ATP:D-fructose-6-phosphate 1-phosphotransferase | ATP + D-fructose-6-phosphate => ADP + D-fructose-1,6-bisphosphate + H+ | cytosol | 2.7.1.11 | - | -
D-fructose-1,6-bisphosphate D-glyceraldehyde-3-phosphate-lyase (glycerone-phosphate-forming) | D-fructose-1,6-bisphosphate => Glyceraldehyde3-phosphate + Glycerone-phosphate | cytosol | 4.1.2.13 | - | -
S-(hydroxymethyl)glutathione synthase | GSH + Formaldehyde <=> S-(Hydroxymethyl)glutathione | cytosol | 4.4.1.22 | - | -

Subsystem: Methane metabolism